One subsystem of 2014_09_30_model_FIRST_GENERAL (marichards/methanococcus), a genome-scale metabolic model of an organism or community that the file does not name: 15 reactions and 8 genes.
The model file names no subsystems; reactions are grouped by the subsystem or pathway that their identifiers have in BiGG, VMH, KEGG or MetaCyc, so a group may be only a fragment of its pathway.

1. L-Tyrosine:2-oxoglutarate aminotransferase, EC 2.6.1.1, 2.6.1.9, 2.6.1.5, 2.6.1.57
   2-Oxoglutarate + L-Tyrosine <=> L-Glutamate + p-hydroxyphenylpyruvate  (cytosol)
   Genes: mmp1072 or (mmp1216 and mmp1527)

2. chorismate pyruvate-lyase (4-hydroxybenzoate-forming), EC 4.1.3.40
   Chorismate => Pyruvate + 4-Hydroxybenzoate  (cytosol)
   Genes: mmp0543

3. Hydroxybenzoate octaprenyltransferase, EC 2.5.1.-
   4-Hydroxybenzoate + Farnesylfarnesylgeraniol => PPi + 3-Octaprenyl-4-hydroxybenzoate  (cytosol)

4. Octaprenyl-hydroxybenzoate decarboxylase, EC 4.1.1.-
   H + 3-Octaprenyl-4-hydroxybenzoate => CO2 + 2-Octaprenylphenol  (cytosol)
   Genes: mmp1288 and mmp1552

5. O-succinylbenzoate-CoA synthase, EC 4.2.1.-, 4.2.1.113
   H2O + Succinylbenzoate <=> SHCHC  (cytosol)

6. rxn03397_c0, EC 2.1.1.-
   S-Adenosyl-L-methionine + 2-Octaprenyl-6-methoxy-1_4-benzoquinone => H + S-Adenosyl-homocysteine + 2-Octaprenyl-3-methyl-6-methoxy-1_4-benzoquinone  (cytosol)
   Genes: mmp0497

7. 2-Octaprenyl-3-methyl-6-methoxy-1,4-benzoquinone ,NADPH2:oxygen, EC 1.14.13.-
   NADPH + O2 + 2-Octaprenyl-3-methyl-6-methoxy-1_4-benzoquinone => H2O + NADP + 2-Octaprenyl-3-methyl-5-hydroxy-6-methoxy-1_4-benzoquinone  (cytosol)
   Genes: mmp0388

8. 3-demethylubiquinone-9 3-o-methyltransferase, EC 2.1.1.64
   S-Adenosyl-L-methionine + 2-Octaprenyl-3-methyl-5-hydroxy-6-methoxy-1_4-benzoquinone => S-Adenosyl-homocysteine + Ubiquinone-8  (cytosol)

9. 2-octaprenyl-6-hydroxyphenol methylase, EC 2.1.1.64
   S-Adenosyl-L-methionine + 2-Octaprenyl-6-hydroxyphenol => H + S-Adenosyl-homocysteine + 2-Octaprenyl-6-methoxyphenol  (cytosol)

10. O-Succinylbenzoate:CoA ligase (AMP-forming), EC 6.2.1.26
   H + CoA + ATP + Succinylbenzoate <=> PPi + AMP + Succinylbenzoyl-CoA  (cytosol)

11. rxn05024, EC 4.1.3.36
   H + Succinylbenzoyl-CoA => H2O + 1_4-Dihydroxy-2-naphthoyl-CoA  (cytosol)

12. rxn05023, EC 3.1.2.-
   H2O + 1_4-Dihydroxy-2-naphthoyl-CoA => H + CoA + 1-4-Dihydroxy-2-naphthoate  (cytosol)

13. Chorismate hydroxymutase, EC 5.4.4.2, 5.4.99.6
   Chorismate <=> Isochorismate  (cytosol)

14. 2-succinyl-5-enolpyruvyl-6-hydroxy-3-cyclohexene-1-carboxylate, EC 2.2.1.9
   H + 2-Oxoglutarate + Isochorismate => CO2 + 2-Succinyl-5-enolpyruvyl-6-hydroxy-3-cyclohexene-1-carboxylate  (cytosol)

15. 2-succinyl-6-hydroxy-2,4-cyclohexadiene-1-carboxylate synthase, EC 4.2.99.20
   2-Succinyl-5-enolpyruvyl-6-hydroxy-3-cyclohexene-1-carboxylate => Pyruvate + SHCHC  (cytosol)

Genes: mmp1072, mmp1216, mmp1527, mmp0543, mmp1288, mmp1552, mmp0388, mmp0497

Subsystem: Ubiquinone and other terpenoid-quinone biosynthesis